De Novo Triacylglycerol Biosynthesis TG(14:0/22:2(13Z,16Z)/14:1(9Z)) (SMP0016687, PW017562)

Organism: Homo sapiens
Category: Metabolic

Description
A triglyceride (TG, triacylglycerol, TAG, or triacylglyceride) is an ester derived from glycerol and three fatty acids. Triglycerides are the main constituents of body fat in humans and other animals, as well as vegetable fat. They are also present in the blood to enable the bidirectional transference of adipose fat and blood glucose from the liver, and are a major component of human skin oils. (Wikipedia) De novo biosynthesis of triglycerides is also known as the phosphatidic acid pathway, and it is mainly associated with the liver and adipose tissue. All membrane-localized enzymes are coloured dark green in the image. First, dihydroxyacetone phosphate (or glycerone phosphate) from glycolysis is used by the cytosolic enzyme glycerol-3-phosphate dehydrogenase [NAD(+)] to synthesize sn-glycerol 3-phosphate. Second, the mitochondrial outer membrane enzyme glycerol-3-phosphate acyltransferase esterifies an acyl-group to the sn-1 position of sn-glycerol 3-phosphate to form 1-acyl-sn-glycerol 3-phosphate (lysophosphatidic acid or LPA). The next three steps are localized to the endoplasmic reticulum membrane. The enzyme 1-acyl-sn-glycerol-3-phosphate acyltransferase converts LPA into phosphatidic acid (1,2-diacyl-sn-glycerol 3-phosphate) by esterifying an acyl-group to the sn-2 position of the glycerol backbone. Next, magnesium-dependent phosphatidate phosphatase catalyzes the conversion of phosphatidic acid into diacylglycerol. Last, the enzyme diacylglycerol O-acyltransferase synthesizes triacylglycerol from diacylglycerol and a fatty acyl-CoA.

Reactions and transport
1. NADH + Dihydroxyacetone phosphate + Hydrogen Ion => NAD + Glycerol 3-phosphate; catalysed by Glycerol-3-phosphate dehydrogenase [NAD(+)], cytoplasmic (GPD1)
2. Tetradecanoyl-CoA + Glycerol 3-phosphate => Coenzyme A + LPA(14:0/0:0); catalysed by Glycerol-3-phosphate acyltransferase 1, mitochondrial (GPAM)
3. LPA(14:0/0:0) + Docosadienoyl-CoA => Coenzyme A + PA(14:0/22:2(13Z,16Z)); catalysed by 1-acyl-sn-glycerol-3-phosphate acyltransferase alpha (AGPAT1)
4. Water + PA(14:0/22:2(13Z,16Z)) => Phosphate + DG(14:0/22:2(13Z,16Z)/0:0); catalysed by Phosphatidate phosphatase LPIN1 (LPIN1)
5. Myristoleoyl-CoA + DG(14:0/22:2(13Z,16Z)/0:0) => TG(14:0/22:2(13Z,16Z)/14:1(9Z)) + Coenzyme A; catalysed by Diacylglycerol O-acyltransferase 1 (DGAT1)

Linked pathways
Glycolysis via Dihydroxyacetone phosphate

Proteins
Glycerol-3-phosphate acyltransferase 1, mitochondrial (GPAM, Q9HCL2); Glycerol-3-phosphate dehydrogenase [NAD(+)], cytoplasmic (GPD1, P21695); 1-acyl-sn-glycerol-3-phosphate acyltransferase alpha (AGPAT1, Q99943); Diacylglycerol O-acyltransferase 1 (DGAT1, O75907); Phosphatidate phosphatase LPIN1 (LPIN1, Q14693)

Metabolites
Coenzyme A; DG(14:0/22:2(13Z,16Z)/0:0); Dihydroxyacetone phosphate; Docosadienoyl-CoA; Glycerol 3-phosphate; Hydrogen Ion; LPA(14:0/0:0); Myristoleoyl-CoA; NAD; NADH; PA(14:0/22:2(13Z,16Z)); Phosphate; TG(14:0/22:2(13Z,16Z)/14:1(9Z)); Tetradecanoyl-CoA; Water

References
PMID 18238778, PMID 21873652, PMID 16214399, PMID 8944226, PMID 24549054, PMID 7772607, PMID 14702039, PMID 17974005